SRR9206270.asm1 (Gibbons-Lab/2021_microbiome_course_data): Other Amino Acid Metabolism
Organism: an organism or community that the file does not name
3 reactions and 2 genes.
The model file names no subsystems; reactions are grouped by the subsystem or pathway that their identifiers have in BiGG, VMH, KEGG or MetaCyc, so a group may be only a fragment of its pathway.

- Acetamide + H2O → Acetate + Ammonium in the cytosol. Amidase (EC 3.5.1.4), encoded by k141_66_93.
- Choline + NAD+ → Betaine aldehyde + H+ + NADH in the cytosol. Choline dehydrogenase (EC 1.1.1.1), encoded by k141_14_89.
- H+ + Ammonium hydroxide ⇌ H2O + Ammonium in the cytosol. NH4OH dissociation, no gene assigned.

Genes: k141_66_93, k141_14_89